Transport, extracellular in an organism or community that the file does not name (part 2 of 2)
Subsystem of Aliivibrio_sp_A17_bc61_testmultiplegenomes (TheMEMOLab/SalmonMicrobialGenomeAtlas_SMGA), a genome-scale metabolic model of an organism or community that the file does not name. It holds 113 reactions and 182 genes.

- ATP [cytosol] + Water [cytosol] + L-Methionine Sulfoxide [extracellular space] -> ADP [cytosol] + proton [cytosol] + L-Methionine Sulfoxide [cytosol] + hydrogenphosphate [cytosol]. L-methionine S-oxide transport via ABC system, encoded by Aliivibrio_sp._A17_bc61__testmultiplegenomes.RAST.CDS.318 and Aliivibrio_sp._A17_bc61__testmultiplegenomes.RAST.CDS.317.
- ATP [cytosol] + Water [cytosol] + L-methionine-R-sulfoxide [extracellular space] -> ADP [cytosol] + proton [cytosol] + L-methionine-R-sulfoxide [cytosol] + hydrogenphosphate [cytosol]. L-methionine R-oxide transport via ABC system, encoded by Aliivibrio_sp._A17_bc61__testmultiplegenomes.RAST.CDS.318 and Aliivibrio_sp._A17_bc61__testmultiplegenomes.RAST.CDS.317.
- ATP [cytosol] + Water [cytosol] + L-methionine [extracellular space] -> ADP [cytosol] + proton [cytosol] + L-methionine [cytosol] + hydrogenphosphate [cytosol]. L-methionine transport via ABC system, encoded by (Aliivibrio_sp._A17_bc61__testmultiplegenomes.RAST.CDS.318 and Aliivibrio_sp._A17_bc61__testmultiplegenomes.RAST.CDS.317) or Aliivibrio_sp._A17_bc61__testmultiplegenomes.RAST.CDS.319.
- ATP [cytosol] + Water [cytosol] + magnesium [extracellular space] -> ADP [cytosol] + proton [cytosol] + magnesium [cytosol] + hydrogenphosphate [cytosol]. magnesium transport via ABC system (EC 3.6.3.2), no gene assigned.
- D-Mannitol [extracellular space] + Phosphoenolpyruvate [cytosol] -> D-Mannitol 1-phosphate [cytosol] + Pyruvate [cytosol]. mannitol transport via PEP:Pyr PTS, encoded by Aliivibrio_sp._A17_bc61__testmultiplegenomes.RAST.CDS.1671.
- proton [extracellular space] + Mn2+ [extracellular space] -> proton [cytosol] + Mn2+ [cytosol]. manganese transport in via proton symport, no gene assigned.
- proton [cytosol] + Nicotinate [cytosol] <-> proton [extracellular space] + Nicotinate [extracellular space]. Nicotinic acid transport by proton symport reversible, no gene assigned.
- proton [extracellular space] + Sodium [cytosol] <-> proton [cytosol] + Sodium [extracellular space]. Sodium Proton Antiporter (H:Na Is 1:1), encoded by Aliivibrio_sp._A17_bc61__testmultiplegenomes.RAST.CDS.1127 or Aliivibrio_sp._A17_bc61__testmultiplegenomes.RAST.CDS.1695 or Aliivibrio_sp._A17_bc61__testmultiplegenomes.RAST.CDS.4026 or Aliivibrio_sp._A17_bc61__testmultiplegenomes.RAST.CDS.4026 or Aliivibrio_sp._A17_bc61__testmultiplegenomes.RAST.CDS.2352 or (Aliivibrio_sp._A17_bc61__testmultiplegenomes.RAST.CDS.952 and Aliivibrio_sp._A17_bc61__testmultiplegenomes.RAST.CDS.3729) or Aliivibrio_sp._A17_bc61__testmultiplegenomes.RAST.CDS.3729 or Aliivibrio_sp._A17_bc61__testmultiplegenomes.RAST.CDS.2123 or Aliivibrio_sp._A17_bc61__testmultiplegenomes.RAST.CDS.554 or Aliivibrio_sp._A17_bc61__testmultiplegenomes.RAST.CDS.1593 or Aliivibrio_sp._A17_bc61__testmultiplegenomes.RAST.CDS.1595 or Aliivibrio_sp._A17_bc61__testmultiplegenomes.RAST.CDS.1592 or Aliivibrio_sp._A17_bc61__testmultiplegenomes.RAST.CDS.1594 or Aliivibrio_sp._A17_bc61__testmultiplegenomes.RAST.CDS.1960 or Aliivibrio_sp._A17_bc61__testmultiplegenomes.RAST.CDS.3875.
- Ammonium [extracellular space] <-> Ammonium [cytosol]. Transport of Ammonium ion, no gene assigned.
- proton + Nicotinamide adenine dinucleotide - reduced + 2 Nitric oxide <-> Water + Nitrous oxide + Nicotinamide adenine dinucleotide in the cytosol. NADH:flavorubredoxin oxidoreductase, reversible, encoded by Aliivibrio_sp._A17_bc61__testmultiplegenomes.RAST.CDS.1544 or Aliivibrio_sp._A17_bc61__testmultiplegenomes.RAST.CDS.1545.
- ATP [cytosol] + Water [cytosol] + nickel [extracellular space] -> ADP [cytosol] + proton [cytosol] + nickel [cytosol] + hydrogenphosphate [cytosol]. nickel transport via ABC system (EC 3.6.3.24), encoded by (Aliivibrio_sp._A17_bc61__testmultiplegenomes.RAST.CDS.336 or Aliivibrio_sp._A17_bc61__testmultiplegenomes.RAST.CDS.335) or Aliivibrio_sp._A17_bc61__testmultiplegenomes.RAST.CDS.333 or Aliivibrio_sp._A17_bc61__testmultiplegenomes.RAST.CDS.311 or Aliivibrio_sp._A17_bc61__testmultiplegenomes.RAST.CDS.310 or Aliivibrio_sp._A17_bc61__testmultiplegenomes.RAST.CDS.308 or (Aliivibrio_sp._A17_bc61__testmultiplegenomes.RAST.CDS.332 or Aliivibrio_sp._A17_bc61__testmultiplegenomes.RAST.CDS.2263) or Aliivibrio_sp._A17_bc61__testmultiplegenomes.RAST.CDS.312.
- O2 [extracellular space] -> O2 [cytosol]. O2 transport in via diffusion, no gene assigned.
- proton [extracellular space] + octadecanoate (n-C18:0) [extracellular space] -> proton [cytosol] + octadecanoate (n-C18:0) [cytosol]. Octadecanoate transport via proton symport, encoded by Aliivibrio_sp._A17_bc61__testmultiplegenomes.RAST.CDS.1583 or Aliivibrio_sp._A17_bc61__testmultiplegenomes.RAST.CDS.1189 or Aliivibrio_sp._A17_bc61__testmultiplegenomes.RAST.CDS.1584 or Aliivibrio_sp._A17_bc61__testmultiplegenomes.RAST.CDS.3283 or Aliivibrio_sp._A17_bc61__testmultiplegenomes.RAST.CDS.1582 or Aliivibrio_sp._A17_bc61__testmultiplegenomes.RAST.CDS.1190 or Aliivibrio_sp._A17_bc61__testmultiplegenomes.RAST.CDS.3886.
- ATP [cytosol] + Water [cytosol] + Lead [cytosol] -> ADP [cytosol] + proton [cytosol] + Lead [extracellular space] + hydrogenphosphate [cytosol]. Lead (Pb+2) ABC transporter, encoded by Aliivibrio_sp._A17_bc61__testmultiplegenomes.RAST.CDS.433 or Aliivibrio_sp._A17_bc61__testmultiplegenomes.RAST.CDS.1265 or Aliivibrio_sp._A17_bc61__testmultiplegenomes.RAST.CDS.1264.
- proton [extracellular space] + L-phenylalanine [extracellular space] <-> proton [cytosol] + L-phenylalanine [cytosol]. L-phenylalanine reversible transport via proton symport, no gene assigned.
- ATP [cytosol] + Water [cytosol] + hydrogenphosphate [extracellular space] -> ADP [cytosol] + proton [cytosol] + 2 hydrogenphosphate [cytosol]. phosphate transport via ABC system (EC 3.6.3.27), encoded by (Aliivibrio_sp._A17_bc61__testmultiplegenomes.RAST.CDS.3579 or Aliivibrio_sp._A17_bc61__testmultiplegenomes.RAST.CDS.1362 or Aliivibrio_sp._A17_bc61__testmultiplegenomes.RAST.CDS.1767) or (Aliivibrio_sp._A17_bc61__testmultiplegenomes.RAST.CDS.1363 or Aliivibrio_sp._A17_bc61__testmultiplegenomes.RAST.CDS.1766) or (Aliivibrio_sp._A17_bc61__testmultiplegenomes.RAST.CDS.1365 or Aliivibrio_sp._A17_bc61__testmultiplegenomes.RAST.CDS.1764) or (Aliivibrio_sp._A17_bc61__testmultiplegenomes.RAST.CDS.3742 or Aliivibrio_sp._A17_bc61__testmultiplegenomes.RAST.CDS.801) or (Aliivibrio_sp._A17_bc61__testmultiplegenomes.RAST.CDS.1765 or Aliivibrio_sp._A17_bc61__testmultiplegenomes.RAST.CDS.1364).
- proton [extracellular space] + hydrogenphosphate [extracellular space] -> proton [cytosol] + hydrogenphosphate [cytosol]. PIt6b irreversible, encoded by Aliivibrio_sp._A17_bc61__testmultiplegenomes.RAST.CDS.1993.
- 3 Sodium [extracellular space] + hydrogenphosphate [extracellular space] -> 3 Sodium [cytosol] + hydrogenphosphate [cytosol]. PIt7ir, encoded by Aliivibrio_sp._A17_bc61__testmultiplegenomes.RAST.CDS.84.
- proton [extracellular space] + (R)-Pantothenate [extracellular space] <-> proton [cytosol] + (R)-Pantothenate [cytosol]. Pantothenate reversible transport via proton symport, no gene assigned.
- proton [cytosol] + Diphosphate [cytosol] -> proton [extracellular space] + Diphosphate [extracellular space]. Diphosphate export via proton symport, encoded by Aliivibrio_sp._A17_bc61__testmultiplegenomes.RAST.CDS.1993.
- proton [extracellular space] + Phenylpropanoate [extracellular space] <-> proton [cytosol] + Phenylpropanoate [cytosol]. 3-phenylpropionate transport via proton symport, reversible, encoded by Aliivibrio_sp._A17_bc61__testmultiplegenomes.RAST.CDS.2130.
- ATP [cytosol] + Water [cytosol] + L-proline [extracellular space] -> ADP [cytosol] + proton [cytosol] + hydrogenphosphate [cytosol] + L-proline [cytosol]. L-proline transport via ABC system, encoded by Aliivibrio_sp._A17_bc61__testmultiplegenomes.RAST.CDS.309 or Aliivibrio_sp._A17_bc61__testmultiplegenomes.RAST.CDS.439 or Aliivibrio_sp._A17_bc61__testmultiplegenomes.RAST.CDS.438 or Aliivibrio_sp._A17_bc61__testmultiplegenomes.RAST.CDS.437.
- Sodium [extracellular space] + L-proline [extracellular space] -> Sodium [cytosol] + L-proline [cytosol]. Na+/Proline-L Symporter, encoded by Aliivibrio_sp._A17_bc61__testmultiplegenomes.RAST.CDS.3863 or Aliivibrio_sp._A17_bc61__testmultiplegenomes.RAST.CDS.3862.
- ATP [cytosol] + Water [cytosol] + Putrescine [extracellular space] -> ADP [cytosol] + proton [cytosol] + hydrogenphosphate [cytosol] + Putrescine [cytosol]. Putrescine-ABC transport (EC 3.6.3.31), encoded by Aliivibrio_sp._A17_bc61__testmultiplegenomes.RAST.CDS.1008 or (Aliivibrio_sp._A17_bc61__testmultiplegenomes.RAST.CDS.1009 or Aliivibrio_sp._A17_bc61__testmultiplegenomes.RAST.CDS.1010) or Aliivibrio_sp._A17_bc61__testmultiplegenomes.RAST.CDS.1006 or Aliivibrio_sp._A17_bc61__testmultiplegenomes.RAST.CDS.1007.
- proton [extracellular space] + Riboflavin [extracellular space] <-> proton [cytosol] + Riboflavin [cytosol]. riboflavin transport in via proton symport reversible, no gene assigned.
- ATP [cytosol] + Water [cytosol] + D-ribose [extracellular space] -> ADP [cytosol] + proton [cytosol] + hydrogenphosphate [cytosol] + D-ribose [cytosol]. D-ribose transport via ABC system (EC 3.6.3.17), encoded by Aliivibrio_sp._A17_bc61__testmultiplegenomes.RAST.CDS.1173 or Aliivibrio_sp._A17_bc61__testmultiplegenomes.RAST.CDS.1174 or Aliivibrio_sp._A17_bc61__testmultiplegenomes.RAST.CDS.1171 or Aliivibrio_sp._A17_bc61__testmultiplegenomes.RAST.CDS.1172.
- Phosphoenolpyruvate [cytosol] + Salicin [extracellular space] -> Pyruvate [cytosol] + Salicin 6-phosphate [cytosol]. salicin transport via PEP:Pyr PTS, encoded by Aliivibrio_sp._A17_bc61__testmultiplegenomes.RAST.CDS.1671.
- Phosphoenolpyruvate [cytosol] + D-glucitol [extracellular space] -> Pyruvate [cytosol] + D-Sorbitol 6-phosphate [cytosol]. D sorbitol transport via PEPPyr PTS, encoded by Aliivibrio_sp._A17_bc61__testmultiplegenomes.RAST.CDS.1671.
- proton [extracellular space] + L-serine [extracellular space] <-> proton [cytosol] + L-serine [cytosol]. L-serine reversible transport via proton symport, encoded by Aliivibrio_sp._A17_bc61__testmultiplegenomes.RAST.CDS.866.
- ATP [cytosol] + Water [cytosol] + Siroheme [extracellular space] -> ADP [cytosol] + proton [cytosol] + hydrogenphosphate [cytosol] + Siroheme [cytosol]. Siroheme transport via ABC system, no gene assigned.
- proton [extracellular space] + sulfate [extracellular space] <-> proton [cytosol] + sulfate [cytosol]. sulfate transport in via proton symport, encoded by Aliivibrio_sp._A17_bc61__testmultiplegenomes.RAST.CDS.1512 or Aliivibrio_sp._A17_bc61__testmultiplegenomes.RAST.CDS.2921.
- ATP [cytosol] + Water [cytosol] + Spermidine [extracellular space] -> ADP [cytosol] + proton [cytosol] + hydrogenphosphate [cytosol] + Spermidine [cytosol]. spermidine transport via ABC system (EC 3.6.3.31), encoded by Aliivibrio_sp._A17_bc61__testmultiplegenomes.RAST.CDS.1008 or (Aliivibrio_sp._A17_bc61__testmultiplegenomes.RAST.CDS.1010 or Aliivibrio_sp._A17_bc61__testmultiplegenomes.RAST.CDS.1009) or Aliivibrio_sp._A17_bc61__testmultiplegenomes.RAST.CDS.1006 or Aliivibrio_sp._A17_bc61__testmultiplegenomes.RAST.CDS.1007.
- 3 proton [extracellular space] + Succinate [extracellular space] -> 3 proton [cytosol] + Succinate [cytosol]. Succintate transport via proton symport (3 H), encoded by Aliivibrio_sp._A17_bc61__testmultiplegenomes.RAST.CDS.1813 or Aliivibrio_sp._A17_bc61__testmultiplegenomes.RAST.CDS.2110.
- proton [extracellular space] + Succinate [extracellular space] <-> proton [cytosol] + Succinate [cytosol]. succinate transport via proton symport, no gene assigned.
- Phosphoenolpyruvate [cytosol] + Sucrose [extracellular space] -> Pyruvate [cytosol] + Sucrose 6-phosphate [cytosol]. sucrose transport via PEP:Pyr PTS, encoded by Aliivibrio_sp._A17_bc61__testmultiplegenomes.RAST.CDS.1671.
- ATP [cytosol] + Water [cytosol] + sulfate [extracellular space] -> ADP [cytosol] + proton [cytosol] + hydrogenphosphate [cytosol] + sulfate [cytosol]. sulfate transport via ABC system (EC 3.6.3.25), encoded by Aliivibrio_sp._A17_bc61__testmultiplegenomes.RAST.CDS.1668.
- ATP [cytosol] + Water [cytosol] + Thiamin [extracellular space] -> ADP [cytosol] + proton [cytosol] + hydrogenphosphate [cytosol] + Thiamin [cytosol]. thiamine transport via ABC system, encoded by Aliivibrio_sp._A17_bc61__testmultiplegenomes.RAST.CDS.2594 and Aliivibrio_sp._A17_bc61__testmultiplegenomes.RAST.CDS.2592 and Aliivibrio_sp._A17_bc61__testmultiplegenomes.RAST.CDS.2593.
- Phosphoenolpyruvate [cytosol] + Trehalose [extracellular space] -> Pyruvate [cytosol] + alpha,alpha-Trehalose 6-phosphate [cytosol]. trehalose transport via PEP:Pyr PTS (EC 2.7.1.69), encoded by Aliivibrio_sp._A17_bc61__testmultiplegenomes.RAST.CDS.3609 or Aliivibrio_sp._A17_bc61__testmultiplegenomes.RAST.CDS.3609 or Aliivibrio_sp._A17_bc61__testmultiplegenomes.RAST.CDS.1671.
- proton [extracellular space] + L-tryptophan [extracellular space] <-> proton [cytosol] + L-tryptophan [cytosol]. L-tryptophan reversible transport via proton symport, no gene assigned.
- proton [extracellular space] + tetradecanoate (n-C14:0) [extracellular space] -> proton [cytosol] + tetradecanoate (n-C14:0) [cytosol]. Tetradecanoate transport via proton symport, encoded by Aliivibrio_sp._A17_bc61__testmultiplegenomes.RAST.CDS.1583 or Aliivibrio_sp._A17_bc61__testmultiplegenomes.RAST.CDS.1189 or Aliivibrio_sp._A17_bc61__testmultiplegenomes.RAST.CDS.1584 or Aliivibrio_sp._A17_bc61__testmultiplegenomes.RAST.CDS.3283 or Aliivibrio_sp._A17_bc61__testmultiplegenomes.RAST.CDS.1582 or Aliivibrio_sp._A17_bc61__testmultiplegenomes.RAST.CDS.1190 or Aliivibrio_sp._A17_bc61__testmultiplegenomes.RAST.CDS.3886.
- proton [extracellular space] + L-tyrosine [extracellular space] <-> proton [cytosol] + L-tyrosine [cytosol]. L-tyrosine reversible transport via proton symport, encoded by Aliivibrio_sp._A17_bc61__testmultiplegenomes.RAST.CDS.886 or Aliivibrio_sp._A17_bc61__testmultiplegenomes.RAST.CDS.859 or Aliivibrio_sp._A17_bc61__testmultiplegenomes.RAST.CDS.860.
- proton [extracellular space] + uracil [extracellular space] -> proton [cytosol] + uracil [cytosol]. uracil transport in via proton symport, encoded by Aliivibrio_sp._A17_bc61__testmultiplegenomes.RAST.CDS.1702 or Aliivibrio_sp._A17_bc61__testmultiplegenomes.RAST.CDS.1702.
- proton [extracellular space] + L-valine [extracellular space] <-> proton [cytosol] + L-valine [cytosol]. L-valine reversible transport via proton symport, no gene assigned.
- proton [extracellular space] + Xanthine [extracellular space] -> proton [cytosol] + Xanthine [cytosol]. xanthine transport in via proton symport, encoded by Aliivibrio_sp._A17_bc61__testmultiplegenomes.RAST.CDS.2439 or Aliivibrio_sp._A17_bc61__testmultiplegenomes.RAST.CDS.2439.
- ATP [cytosol] + Water [cytosol] + Zinc [extracellular space] -> ADP [cytosol] + proton [cytosol] + hydrogenphosphate [cytosol] + Zinc [cytosol]. zinc transport via ABC system (EC 3.6.3.5), encoded by Aliivibrio_sp._A17_bc61__testmultiplegenomes.RAST.CDS.482 or Aliivibrio_sp._A17_bc61__testmultiplegenomes.RAST.CDS.480 or Aliivibrio_sp._A17_bc61__testmultiplegenomes.RAST.CDS.481.
- L-glutamate [extracellular space] + Sodium [extracellular space] -> L-glutamate [cytosol] + Sodium [cytosol]. Major Facilitator (Mfs) Tcdb:2.A.18.6.3, encoded by Aliivibrio_sp._A17_bc61__testmultiplegenomes.RAST.CDS.275 or (Aliivibrio_sp._A17_bc61__testmultiplegenomes.RAST.CDS.3590 or Aliivibrio_sp._A17_bc61__testmultiplegenomes.RAST.CDS.845 or Aliivibrio_sp._A17_bc61__testmultiplegenomes.RAST.CDS.3621 or Aliivibrio_sp._A17_bc61__testmultiplegenomes.RAST.CDS.712 or Aliivibrio_sp._A17_bc61__testmultiplegenomes.RAST.CDS.2825).
- 1,5-Diaminopentane [cytosol] + proton [extracellular space] + L-lysine [extracellular space] <-> 1,5-Diaminopentane [extracellular space] + proton [cytosol] + L-lysine [cytosol]. Lysine/Cadaverine antiporter, encoded by Aliivibrio_sp._A17_bc61__testmultiplegenomes.RAST.CDS.1805.
- proton [extracellular space] + L-lysine [cytosol] <-> proton [cytosol] + L-lysine [extracellular space]. L-lysine transport out via proton antiport reversible, encoded by Aliivibrio_sp._A17_bc61__testmultiplegenomes.RAST.CDS.1186 or Aliivibrio_sp._A17_bc61__testmultiplegenomes.RAST.CDS.764 or Aliivibrio_sp._A17_bc61__testmultiplegenomes.RAST.CDS.3801 or Aliivibrio_sp._A17_bc61__testmultiplegenomes.RAST.CDS.2885 or Aliivibrio_sp._A17_bc61__testmultiplegenomes.RAST.CDS.3971.
- ATP [cytosol] + Water [cytosol] + L-lysine [extracellular space] -> ADP [cytosol] + proton [cytosol] + L-lysine [cytosol] + hydrogenphosphate [cytosol]. L-lysine transport via ABC system (EC 3.6.3.21), encoded by Aliivibrio_sp._A17_bc61__testmultiplegenomes.RAST.CDS.1334 or Aliivibrio_sp._A17_bc61__testmultiplegenomes.RAST.CDS.1332.
- ATP [cytosol] + Cu2+ [extracellular space] + Water [cytosol] -> ADP [cytosol] + Cu2+ [cytosol] + proton [cytosol] + hydrogenphosphate [cytosol]. Copper transport via ABC system (EC 3.6.3.4), encoded by Aliivibrio_sp._A17_bc61__testmultiplegenomes.RAST.CDS.996 or Aliivibrio_sp._A17_bc61__testmultiplegenomes.RAST.CDS.433 or Aliivibrio_sp._A17_bc61__testmultiplegenomes.RAST.CDS.1265 or Aliivibrio_sp._A17_bc61__testmultiplegenomes.RAST.CDS.1264 or Aliivibrio_sp._A17_bc61__testmultiplegenomes.RAST.CDS.997.
- ATP [cytosol] + Cu2+ [cytosol] + Water [cytosol] -> ADP [cytosol] + Cu2+ [extracellular space] + proton [cytosol] + hydrogenphosphate [cytosol]. Copper export via ATPase (EC 3.6.3, 3.6.3.4), encoded by Aliivibrio_sp._A17_bc61__testmultiplegenomes.RAST.CDS.1264 or Aliivibrio_sp._A17_bc61__testmultiplegenomes.RAST.CDS.997 or Aliivibrio_sp._A17_bc61__testmultiplegenomes.RAST.CDS.996 or Aliivibrio_sp._A17_bc61__testmultiplegenomes.RAST.CDS.1265 or Aliivibrio_sp._A17_bc61__testmultiplegenomes.RAST.CDS.433.
- Formate [extracellular space] + proton [extracellular space] <-> Formate [cytosol] + proton [cytosol]. formate transport in via proton symport, encoded by Aliivibrio_sp._A17_bc61__testmultiplegenomes.RAST.CDS.3330 or Aliivibrio_sp._A17_bc61__testmultiplegenomes.RAST.CDS.3847.
- Formate [cytosol] + oxalate(2-) [extracellular space] <-> Formate [extracellular space] + oxalate(2-) [cytosol]. OxalateFormate antiporter, encoded by Aliivibrio_sp._A17_bc61__testmultiplegenomes.RAST.CDS.3517 or Aliivibrio_sp._A17_bc61__testmultiplegenomes.RAST.CDS.3516.
- potassium [extracellular space] <-> potassium [cytosol]. potassium transport via uniport reversible (facilitated diffusion), no gene assigned.
- proton [extracellular space] + potassium [cytosol] -> proton [cytosol] + potassium [extracellular space]. potassium proton antiporter irreversible, encoded by Aliivibrio_sp._A17_bc61__testmultiplegenomes.RAST.CDS.2547.
- proton [extracellular space] + potassium [extracellular space] -> proton [cytosol] + potassium [cytosol]. potassium irreversible transport  via proton symport, encoded by Aliivibrio_sp._A17_bc61__testmultiplegenomes.RAST.CDS.2288 or (Aliivibrio_sp._A17_bc61__testmultiplegenomes.RAST.CDS.2290 or Aliivibrio_sp._A17_bc61__testmultiplegenomes.RAST.CDS.2345 or Aliivibrio_sp._A17_bc61__testmultiplegenomes.RAST.CDS.2289).